GCA_030296915.1 (dienerlab/2026_strain_course): succinate to chytochrome c oxidase via cytochrome c6
Organism: an organism or community that the file does not name
7 reactions.

reaction | equation | compartment | EC | gene rule | PMID
fumarate reductase | Fumarate + Menaquinol 8 => Succinate + Menaquinone 8 | cytosol | 1.3.5.1 | - | -
fumarate reductase complex (i.e. FRD, involved in anaerobic respiration, repressed in aerobic respiration) | Succinate + Ubiquinone-8 => Fumarate + Ubiquinol-8 | cytosol | 1.3.5.1 | - | -
fumarate reductase | Fumarate + 2-Demethylmenaquinol 8 => Succinate + 2-Demethylmenaquinone 8 | cytosol | 1.3.5.1 | - | -
Succinic dehydrogenase | Succinate + Ubiquinone-6 => Fumarate + Ubiquinol-6 | cytosol | 1.3.5.1 | - | -
fumarate reductase | Fumarate + Menaquinol6 => Succinate + Menaquinone6 | cytosol | 1.3.5.1 | - | -
succinate dehydrogenase (menaquinol 7:0 proton) | Fumarate [cytosol] + mql7 [extracellular space] <=> Succinate [cytosol] + Menaquinone 7 [extracellular space] | several | 1.3.5.1 | - | -
succinate dehydrogenase (methylmenaquinol 7: 0proton) | Fumarate [cytosol] + methymenaquinol 7 [extracellular space] => Succinate [cytosol] + methylmenaquinone 7 [extracellular space] | several | 1.3.5.1 | - | -